# Biosynthesis of secondary metabolites - Streptomyces anulatus (part 3 of 3)
KEGG pathway sanl01110
Organism: Streptomyces anulatus (Prokaryotes > Bacteria > Actinomycetota > Streptomyces)
Projected from a reference pathway through KEGG orthologs, so not all of it need apply to this organism.
Only part of this genome's gene assignments is listed here.

Further reactions:
- Links D-Glyceraldehyde and D-Glycerate. D-Glyceraldehyde + NAD+ + H2O <=> D-Glycerate + NADH + H+ (R01752, EC 1.2.1.3). Catalysed by aldehyde dehydrogenase (NAD+): KZO11_04680, KZO11_06005, KZO11_09260, KZO11_15580, KZO11_23695.
- CDP-diacylglycerol <=> Phosphatidylserine. CDP-diacylglycerol + L-Serine <=> CMP + Phosphatidylserine (R01800, EC 2.7.8.8). Catalysed by CDP-diacylglycerol---serine O-phosphatidyltransferase: pssA (KZO11_31615).
- Phosphatidylserine <=> Phosphatidylethanolamine. Phosphatidylserine <=> Phosphatidylethanolamine + CO2 (R02055, EC 4.1.1.65). Catalysed by phosphatidylserine decarboxylase: KZO11_31620.
- Phosphatidate <=> CDP-diacylglycerol. CTP + Phosphatidate <=> Diphosphate + CDP-diacylglycerol (R01799, EC 2.7.7.41). Catalysed by phosphatidate cytidylyltransferase: KZO11_27710.
- Phosphatidate <=> 1-Acyl-sn-glycerol 3-phosphate. Phosphatidate + CoA <=> 1-Acyl-sn-glycerol 3-phosphate + Acyl-CoA (R02241, EC 2.3.1.51). Catalysed by 1-acyl-sn-glycerol-3-phosphate acyltransferase: KZO11_03570, KZO11_05190, KZO11_06295, KZO11_08175.
- Phosphatidylcholine <=> 1,2-Diacyl-sn-glycerol. Phosphatidylcholine + H2O <=> 1,2-Diacyl-sn-glycerol + Choline phosphate (R01312, EC 3.1.4.3). Catalysed by phospholipase C: KZO11_26925, KZO11_33295.
- 1,2-Diacyl-sn-glycerol <=> Phosphatidate. ATP + 1,2-Diacyl-sn-glycerol <=> ADP + Phosphatidate (R02240, EC 2.7.1.107). Catalysed by diacylglycerol kinase (ATP): KZO11_05575.
- Links Triacylglycerol and 1,2-Diacyl-sn-glycerol. Triacylglycerol + CoA <=> 1,2-Diacyl-sn-glycerol + Acyl-CoA (R02251, EC 2.3.1.20). Catalysed by wax synthase / diacylglycerol O-acyltransferase: KZO11_34880.
- Phosphatidylethanolamine <=> 1,2-Diacyl-sn-glycerol. Phosphatidylethanolamine + H2O <=> 1,2-Diacyl-sn-glycerol + Ethanolamine phosphate (R02052, EC 3.1.4.3). Catalysed by phospholipase C: KZO11_26925, KZO11_33295.
- ADP <=> ATP. ATP + NDP <=> ADP + Nucleoside triphosphate (R00331, EC 2.7.4.6). Catalysed by nucleoside-diphosphate kinase: ndk (KZO11_10935).
- L-Ornithine <=> L-Glutamate 5-semialdehyde. L-Ornithine + 2-Oxoglutarate <=> L-Glutamate 5-semialdehyde + L-Glutamate (R00667, EC 2.6.1.13). Catalysed by ornithine--oxo-acid transaminase: rocD (KZO11_23315), KZO11_32885.
- L-Glutamate 5-semialdehyde <=> L-Glutamyl 5-phosphate. L-Glutamate 5-semialdehyde + Orthophosphate + NADP+ <=> L-Glutamyl 5-phosphate + NADPH + H+ (R03313, EC 1.2.1.41). Catalysed by glutamate-5-semialdehyde dehydrogenase: KZO11_10770.
- N-Acetyl-L-glutamate 5-semialdehyde <=> N-Acetyl-L-glutamate 5-phosphate. N-Acetyl-L-glutamate 5-semialdehyde + Orthophosphate + NADP+ <=> N-Acetyl-L-glutamate 5-phosphate + NADPH + H+ (R03443, EC 1.2.1.38). Catalysed by N-acetyl-gamma-glutamyl-phosphate reductase: argC (KZO11_05250).
- S-Adenosylmethioninamine + Putrescine <=> Spermidine. S-Adenosylmethioninamine + Putrescine <=> 5'-Methylthioadenosine + Spermidine (R01920, EC 2.5.1.16). Catalysed by spermidine synthase: KZO11_19210.
- sn-Glycerol 3-phosphate <=> Glycerone phosphate. sn-Glycerol 3-phosphate + NAD+ <=> Glycerone phosphate + NADH + H+ (R00842, EC 1.1.1.94). Catalysed by glycerol-3-phosphate dehydrogenase (NAD(P)+): KZO11_27445.
- sn-Glycerol 3-phosphate <=> Glycerone phosphate. sn-Glycerol 3-phosphate + NADP+ <=> Glycerone phosphate + NADPH + H+ (R00844, EC 1.1.1.94). Catalysed by glycerol-3-phosphate dehydrogenase (NAD(P)+): KZO11_27445.
- sn-Glycerol 3-phosphate <=> Glycerone phosphate. sn-Glycerol 3-phosphate + FAD <=> Glycerone phosphate + FADH2 (R00848, EC 1.1.5.3). Catalysed by glycerol-3-phosphate dehydrogenase: KZO11_05720, KZO11_23065.
- D-Ribulose 5-phosphate <=> D-Xylulose 5-phosphate (R01529, EC 5.1.3.1). Catalysed by ribulose-phosphate 3-epimerase: rpe (KZO11_04700).
- 2-Polyprenyl-6-methoxy-1,4-benzoquinone <=> 2-Polyprenyl-3-methyl-6-methoxy-1,4-benzoquinone. 2-Polyprenyl-6-methoxy-1,4-benzoquinone + S-Adenosyl-L-methionine <=> 2-Polyprenyl-3-methyl-6-methoxy-1,4-benzoquinone + S-Adenosyl-L-homocysteine (R08774). Catalysed by demethylmenaquinone methyltransferase / 2-methoxy-6-polyprenyl-1,4-benzoquinol methylase: KZO11_21950.
- D-Fructose 6-phosphate <=> D-Fructose 1,6-bisphosphate. ATP + D-Fructose 6-phosphate <=> ADP + D-Fructose 1,6-bisphosphate (R00756, EC 2.7.1.11). Catalysed by ATP-dependent phosphofructokinase / diphosphate-dependent phosphofructokinase: KZO11_03555, KZO11_26470.
- D-Fructose 1,6-bisphosphate <=> Glycerone phosphate + D-Glyceraldehyde 3-phosphate (R01068, EC 4.1.2.13). Catalysed by fructose-bisphosphate aldolase, class II: fbaA (KZO11_19230), KZO11_37170.
- D-Glyceraldehyde 3-phosphate <=> Glycerone phosphate (R01015, EC 5.3.1.1). Catalysed by triosephosphate isomerase (TIM): tpiA (KZO11_07180).
- D-Glyceraldehyde 3-phosphate <=> 3-Phospho-D-glyceroyl phosphate. D-Glyceraldehyde 3-phosphate + Orthophosphate + NAD+ <=> 3-Phospho-D-glyceroyl phosphate + NADH + H+ (R01061, EC 1.2.1.12). Catalysed by glyceraldehyde 3-phosphate dehydrogenase (phosphorylating): gap (KZO11_07190), KZO11_33015.
- D-Glyceraldehyde 3-phosphate + D-Fructose 6-phosphate <=> D-Erythrose 4-phosphate + D-Xylulose 5-phosphate. D-Fructose 6-phosphate + D-Glyceraldehyde 3-phosphate <=> D-Erythrose 4-phosphate + D-Xylulose 5-phosphate (R01067, EC 2.2.1.1). Catalysed by transketolase: tkt (KZO11_07115), tkt (KZO11_11060), KZO11_33095, KZO11_35630, KZO11_35635.
- D-Glyceraldehyde 3-phosphate + Sedoheptulose 7-phosphate <=> D-Xylulose 5-phosphate + D-Ribose 5-phosphate. Sedoheptulose 7-phosphate + D-Glyceraldehyde 3-phosphate <=> D-Ribose 5-phosphate + D-Xylulose 5-phosphate (R01641, EC 2.2.1.1). Catalysed by transketolase: tkt, KZO11_33095, KZO11_35630, KZO11_35635.
- D-Ribose 5-phosphate <=> 5-Phospho-alpha-D-ribose 1-diphosphate. ATP + D-Ribose 5-phosphate <=> AMP + 5-Phospho-alpha-D-ribose 1-diphosphate (R01049, EC 2.7.6.1). Catalysed by ribose-phosphate pyrophosphokinase: KZO11_13945.
- D-Ribose 5-phosphate <=> D-Ribulose 5-phosphate (R01056, EC 5.3.1.6). Catalysed by ribose 5-phosphate isomerase B: KZO11_11020.
- D-Glyceraldehyde 3-phosphate + Sedoheptulose 7-phosphate <=> D-Erythrose 4-phosphate + D-Fructose 6-phosphate. Sedoheptulose 7-phosphate + D-Glyceraldehyde 3-phosphate <=> D-Erythrose 4-phosphate + D-Fructose 6-phosphate (R08575, EC 2.2.1.2). Catalysed by transaldolase: tal (KZO11_07120).
- D-Fructose 6-phosphate <=> D-Fructose 1,6-bisphosphate. D-Fructose 1,6-bisphosphate + H2O <=> D-Fructose 6-phosphate + Orthophosphate (R00762, EC 3.1.3.11). Catalysed by fructose-1,6-bisphosphatase II: glpX (KZO11_24360).
- D-Fructose 6-phosphate <=> D-Fructose 1,6-bisphosphate. Diphosphate + D-Fructose 6-phosphate <=> Orthophosphate + D-Fructose 1,6-bisphosphate (R00764, EC 2.7.1.90). Catalysed by ATP-dependent phosphofructokinase / diphosphate-dependent phosphofructokinase: KZO11_03555, KZO11_26470.
- NDP-2-amino-4-oxo-2,6-dideoxy-D-galactose <=> NDP-2-amino-2,6-dideoxy-D-galactose (R11433). Catalysed by NDP-hexose 4-ketoreductase: KZO11_25185.
- 2-Oxoadipate <=> Glutaryl-CoA. 2-Oxoadipate + CoA + NAD+ <=> Glutaryl-CoA + CO2 + NADH + H+ (R01933, EC 1.2.1.-). Catalysed by dihydrolipoyl dehydrogenase: lpdA.
- Glutaryl-CoA <=> Crotonoyl-CoA. Glutaryl-CoA + Electron-transferring flavoprotein <=> Crotonoyl-CoA + Reduced electron-transferring flavoprotein + CO2 (R02488, EC 1.3.8.6). Catalysed by glutaryl-CoA dehydrogenase: KZO11_06245.
- Deacetylcephalosporin C <=> Cephalosporin C. Cephalosporin C + H2O <=> Deacetylcephalosporin C + Acetate (R03062, EC 3.1.1.41). Catalysed by cephalosporin-C deacetylase: KZO11_00750, KZO11_02855, KZO11_24775, KZO11_33595.
- Cephalosporin C <=> (7R)-7-(5-Carboxy-5-oxopentanoyl)aminocephalosporinate. Cephalosporin C + H2O + Oxygen <=> (7R)-7-(5-Carboxy-5-oxopentanoyl)aminocephalosporinate + Ammonia + Hydrogen peroxide (R07400, EC 1.4.3.3). Catalysed by D-amino-acid oxidase: KZO11_32750.
- 1-Deoxypentalenate <=> Pentalenate. 1-Deoxypentalenate + Reduced ferredoxin + Oxygen <=> Pentalenate + Oxidized ferredoxin + H2O (R10158, EC 1.14.15.11). Catalysed by pentalenic acid synthase: KZO11_37305.
- Indole <=> L-Tryptophan. L-Serine + Indole <=> L-Tryptophan + H2O (R00674, EC 4.2.1.20). Catalysed by tryptophan synthase alpha chain: trpA; tryptophan synthase beta chain: trpB.
- L-Arginine <=> L-Citrulline. L-Arginine + H2O <=> L-Citrulline + Ammonia (R00552, EC 3.5.3.6). Catalysed by arginine deiminase: KZO11_10335, KZO11_29130.
- Agmatine <=> N-Carbamoylputrescine. Agmatine + H2O <=> N-Carbamoylputrescine + Ammonia (R01416, EC 3.5.3.12). Catalysed by agmatine deiminase: KZO11_03290, KZO11_03320, KZO11_03350, KZO11_27085.
- Propanoyl-CoA <=> (S)-Methylmalonyl-CoA. ATP + Propanoyl-CoA + HCO3- <=> ADP + Orthophosphate + (S)-Methylmalonyl-CoA (R01859, EC 6.4.1.3). Catalysed by acetyl-CoA/propionyl-CoA/long-chain acyl-CoA carboxylase, biotin carboxylase, biotin carboxyl carrier protein: KZO11_23740; propionyl-CoA/long-chain acyl-CoA carboxylase carboxyl transferase subunit: KZO11_23760.
- Prephenate <=> 3-(4-Hydroxyphenyl)pyruvate. Prephenate + NAD+ <=> 3-(4-Hydroxyphenyl)pyruvate + CO2 + NADH + H+ (R01728, EC 1.3.1.12). Catalysed by prephenate dehydrogenase: KZO11_06305.
- Isocitrate <=> Oxalosuccinate. Isocitrate + NADP+ <=> Oxalosuccinate + NADPH + H+ (R01899, EC 1.1.1.42). Catalysed by isocitrate dehydrogenase: KZO11_31300.
- Oxalosuccinate <=> 2-Oxoglutarate. Oxalosuccinate <=> 2-Oxoglutarate + CO2 (R00268, EC 1.1.1.42). Catalysed by isocitrate dehydrogenase: KZO11_31300.
- (S)-Malate <=> Fumarate. (S)-Malate <=> Fumarate + H2O (R01082, EC 4.2.1.2). Catalysed by fumarate hydratase, class I: KZO11_24345; fumarate hydratase, class II: KZO11_24295.
- D-Glucose 1-phosphate <=> alpha-D-Glucose 6-phosphate (R00959, EC 5.4.2.2). Catalysed by phosphoglucomutase: pgm (KZO11_01075).
- alpha-D-Glucose 6-phosphate <=> beta-D-Glucose 6-phosphate (R02739, EC 5.3.1.9). Catalysed by glucose-6-phosphate isomerase: pgi (KZO11_07165); glucose/mannose-6-phosphate isomerase: KZO11_29700.
- beta-D-Glucose 6-phosphate <=> D-Glucono-1,5-lactone 6-phosphate. beta-D-Glucose 6-phosphate + NADP+ <=> D-Glucono-1,5-lactone 6-phosphate + NADPH + H+ (R02736, EC 1.1.1.363, 1.1.1.49). Catalysed by glucose-6-phosphate 1-dehydrogenase: zwf (KZO11_07125).
- D-Glucono-1,5-lactone 6-phosphate <=> 6-Phospho-D-gluconate. D-Glucono-1,5-lactone 6-phosphate + H2O <=> 6-Phospho-D-gluconate (R02035, EC 3.1.1.31). Catalysed by 6-phosphogluconolactonase: pgl (KZO11_07135); 6-phosphogluconolactonase: KZO11_30795.
- 6-Phospho-D-gluconate <=> D-Ribulose 5-phosphate. 6-Phospho-D-gluconate + NADP+ <=> D-Ribulose 5-phosphate + CO2 + NADPH + H+ (R01528, EC 1.1.1.44). Catalysed by 6-phosphogluconate dehydrogenase: gnd (KZO11_18125), gndA (KZO11_34665).
- 6-Phospho-D-gluconate <=> D-Ribulose 5-phosphate. 6-Phospho-D-gluconate + NAD+ <=> D-Ribulose 5-phosphate + CO2 + NADH + H+ (R10221, EC 1.1.1.343). Catalysed by 6-phosphogluconate dehydrogenase: gnd, gndA.
- beta-D-Glucose 6-phosphate <=> D-Glucono-1,5-lactone 6-phosphate. beta-D-Glucose 6-phosphate + NAD+ <=> D-Glucono-1,5-lactone 6-phosphate + NADH + H+ (R10907, EC 1.1.1.363). Catalysed by glucose-6-phosphate 1-dehydrogenase: zwf.
- alpha-D-Glucose 6-phosphate <=> beta-D-Fructose 6-phosphate (R02740, EC 5.3.1.9). Catalysed by glucose-6-phosphate isomerase: pgi; glucose/mannose-6-phosphate isomerase: KZO11_29700.
- alpha-D-Glucose 6-phosphate <=> D-Fructose 6-phosphate (R13199, EC 5.3.1.9). Catalysed by glucose-6-phosphate isomerase: pgi; glucose/mannose-6-phosphate isomerase: KZO11_29700.
- D-Glucose 1-phosphate <=> D-Glucose 6-phosphate (R08639, EC 5.4.2.2). Catalysed by phosphoglucomutase: pgm.
- D-Glucose 6-phosphate <=> D-Glucose. ATP + D-Glucose <=> ADP + D-Glucose 6-phosphate (R00299, EC 2.7.1.2). Catalysed by glucokinase: KZO11_02230, KZO11_02835, KZO11_08195, KZO11_15660, KZO11_31005.
- D-Gluconic acid <=> 6-Phospho-D-gluconate. ATP + D-Gluconic acid <=> ADP + 6-Phospho-D-gluconate (R01737, EC 2.7.1.12). Catalysed by gluconokinase: KZO11_05835.
- D-Glucose 6-phosphate <=> D-Fructose 6-phosphate (R00771, EC 5.3.1.9). Catalysed by glucose-6-phosphate isomerase: pgi; glucose/mannose-6-phosphate isomerase: KZO11_29700.
- D-Glucose 6-phosphate <=> 1D-myo-Inositol 3-phosphate (R07324, EC 5.5.1.4). Catalysed by myo-inositol-1-phosphate synthase: KZO11_18020, KZO11_31945, KZO11_35700.
- 1D-myo-Inositol 3-phosphate <=> myo-Inositol. 1D-myo-Inositol 3-phosphate + H2O <=> myo-Inositol + Orthophosphate (R01187, EC 3.1.3.25). Catalysed by myo-inositol-1(or 4)-monophosphatase: KZO11_09390, KZO11_28750.
- myo-Inositol <=> 2,4,6/3,5-Pentahydroxycyclohexanone. myo-Inositol + NAD+ <=> 2,4,6/3,5-Pentahydroxycyclohexanone + NADH + H+ (R01183, EC 1.1.1.18). Catalysed by myo-inositol 2-dehydrogenase / D-chiro-inositol 1-dehydrogenase: KZO11_30980.
- Starch <=> D-Glucose 1-phosphate. Starch + Orthophosphate <=> Amylose + D-Glucose 1-phosphate (R02111, EC 2.4.1.1). Catalysed by glycogen phosphorylase: glgP (KZO11_26535); 4-alpha-glucanotransferase: malQ (KZO11_11180).
- Starch <=> Maltose + Dextrin. Starch <=> Dextrin + Maltose (R02112, EC 3.2.1.1). Catalysed by alpha-amylase: KZO11_08650, KZO11_24885; maltose alpha-D-glucosyltransferase / alpha-amylase: treS (KZO11_26525).
- Maltodextrin <=> Maltose. Maltodextrin + H2O <=> Maltose (R11262, EC 3.2.1.1). Catalysed by alpha-amylase: KZO11_08650, KZO11_24885; maltose alpha-D-glucosyltransferase / alpha-amylase: treS.
- L-Homoserine <=> O-Succinyl-L-homoserine. Succinyl-CoA + L-Homoserine <=> CoA + O-Succinyl-L-homoserine (R01777, EC 2.3.1.46). Catalysed by homoserine O-acetyltransferase/O-succinyltransferase: KZO11_01590.
- O-Succinyl-L-homoserine <=> Succinate + L-Cystathionine. O-Succinyl-L-homoserine + L-Cysteine <=> L-Cystathionine + Succinate (R03260, EC 2.5.1.48). Catalysed by cystathionine gamma-synthase: KZO11_23890.
- Succinate <=> Succinyl-CoA. ATP + Succinate + CoA <=> ADP + Orthophosphate + Succinyl-CoA (R00405, EC 6.2.1.5). Catalysed by succinyl-CoA synthetase alpha subunit: sucD (KZO11_23235); succinyl-CoA synthetase beta subunit: sucC (KZO11_23230).
- Succinate <=> Fumarate. Quinone + Succinate <=> Hydroquinone + Fumarate (R02164, EC 1.3.5.1). Catalysed by succinate dehydrogenase flavoprotein subunit: sdhA (KZO11_23385), KZO11_34990; succinate dehydrogenase iron-sulfur subunit: KZO11_23380, KZO11_34995; succinate dehydrogenase cytochrome b subunit: sdhC (KZO11_23395), KZO11_34985; succinate dehydrogenase membrane anchor subunit: KZO11_23390.
- L-Threonine <=> Glycine. L-Threonine <=> Glycine + Acetaldehyde (R00751, EC 4.1.2.48). Catalysed by threonine aldolase: KZO11_02295.
- L-Threonine <=> 2-Oxobutanoate. L-Threonine <=> 2-Oxobutanoate + Ammonia (R00996, EC 4.3.1.19). Catalysed by threonine dehydratase: ilvA.
- dTDP-3-amino-2,3,6-trideoxy-C-methyl-D-erythro-hexopyranos-4-ulose <=> dTDP-L-4-oxovancosamine (R06628, EC 5.1.3.-). Catalysed by 5-epimerase: KZO11_29595.
- dTDP-3-amino-2,3,6-trideoxy-4-keto-D-glucose <=> dTDP-3-amino-4-oxo-2,3,6-trideoxy-L-allose (R11138). Catalysed by 5-epimerase: KZO11_29595.
- Penicillin <=> 6-Aminopenicillanate. Penicillin + H2O <=> Carboxylate + 6-Aminopenicillanate (R02170, EC 3.5.1.11). Catalysed by penicillin G amidase: KZO11_14405, KZO11_14765.
- Penicillin <=> Penicilloic acid. Penicillin + H2O <=> Penicilloic acid (R06363, EC 3.5.2.6). Catalysed by beta-lactamase class A: KZO11_03140, bla (KZO11_36430).
- Fe-coproporphyrin III <=> Coproporphyrin III. Fe-coproporphyrin III + 2 H+ <=> Coproporphyrin III + Fe2+ (R11329, EC 4.99.1.9). Catalysed by protoporphyrin/coproporphyrin ferrochelatase: KZO11_28745.
- Aminofructose 6-phosphate <=> Iminoerythrose 4-phosphate. Aminofructose 6-phosphate + D-Ribose 5-phosphate <=> Iminoerythrose 4-phosphate + Sedoheptulose 7-phosphate (R06590, EC 2.2.1.1). Catalysed by transketolase: tkt, KZO11_33095, KZO11_35630, KZO11_35635.
- AMP <=> ADP. ATP + AMP <=> 2 ADP (R00127, EC 2.7.4.3). Catalysed by adenylate kinase: KZO11_22695, KZO11_37630.
- IMP <=> 1-(5'-Phosphoribosyl)-5-formamido-4-imidazolecarboxamide. IMP + H2O <=> 1-(5'-Phosphoribosyl)-5-formamido-4-imidazolecarboxamide (R01127, EC 3.5.4.10). Catalysed by phosphoribosylaminoimidazolecarboxamide formyltransferase / IMP cyclohydrolase: purH (KZO11_23260); IMP cyclohydrolase: KZO11_34435.
- IMP <=> Xanthosine 5'-phosphate. IMP + NAD+ + H2O <=> Xanthosine 5'-phosphate + NADH + H+ (R01130, EC 1.1.1.205). Catalysed by IMP dehydrogenase: guaB (KZO11_23045), KZO11_23050.
- Xanthosine 5'-phosphate <=> Xanthine. Xanthosine 5'-phosphate + Diphosphate <=> Xanthine + 5-Phospho-alpha-D-ribose 1-diphosphate (R02142, EC 2.4.2.8). Catalysed by hypoxanthine phosphoribosyltransferase: hpt (KZO11_15500).
- Xanthosine 5'-phosphate <=> Xanthosine. Xanthosine 5'-phosphate + H2O <=> Xanthosine + Orthophosphate (R02719, EC 3.1.3.5). Catalysed by 5'-nucleotidase: KZO11_01950, KZO11_16260; 5'-nucleotidase: KZO11_12305.
- Xanthosine <=> Xanthine. Xanthosine + Orthophosphate <=> Xanthine + alpha-D-Ribose 1-phosphate (R02297, EC 2.4.2.1). Catalysed by purine-nucleoside phosphorylase: KZO11_23715.
- Sulfate <=> Adenylyl sulfate. ATP + Sulfate <=> Diphosphate + Adenylyl sulfate (R00529, EC 2.7.7.4). Catalysed by sulfate adenylyltransferase subunit 1: KZO11_30355; sulfate adenylyltransferase subunit 2: cysD (KZO11_30360).
- L-Asparagine <=> L-Aspartate. ATP + L-Aspartate + L-Glutamine + H2O <=> AMP + Diphosphate + L-Asparagine + L-Glutamate (R00578, EC 6.3.5.4). Catalysed by asparagine synthase (glutamine-hydrolysing): KZO11_08725, asnB (KZO11_35660).
- Ethanol <=> Acetaldehyde. Ethanol + NADP+ <=> Acetaldehyde + NADPH + H+ (R00746, EC 1.1.1.2). Catalysed by alcohol dehydrogenase (NADP+): KZO11_00290.
- Ethanol <=> Acetaldehyde. Ethanol + NAD+ <=> Acetaldehyde + NADH + H+ (R00754, EC 1.1.1.1). Catalysed by S-(hydroxymethyl)glutathione dehydrogenase / alcohol dehydrogenase: KZO11_06000, KZO11_09085, KZO11_09855; alcohol dehydrogenase, propanol-preferring: KZO11_01535.
- 5-Phosphoribosylamine <=> 5-Phospho-alpha-D-ribose 1-diphosphate. 5-Phosphoribosylamine + Diphosphate + L-Glutamate <=> L-Glutamine + 5-Phospho-alpha-D-ribose 1-diphosphate + H2O (R01072, EC 2.4.2.14). Catalysed by amidophosphoribosyltransferase: purF (KZO11_16640).
- L-Leucine <=> 4-Methyl-2-oxopentanoate. L-Leucine + 2-Oxoglutarate <=> 4-Methyl-2-oxopentanoate + L-Glutamate (R01090, EC 2.6.1.42). Catalysed by branched-chain amino acid aminotransferase: KZO11_05070, KZO11_27080.
- Butanoyl-CoA <=> Crotonoyl-CoA. Butanoyl-CoA + FAD <=> FADH2 + Crotonoyl-CoA (R01175, EC 1.3.3.6, 1.3.8.7). Catalysed by acyl-CoA oxidase: KZO11_01635, KZO11_33840; acyl-CoA dehydrogenase: KZO11_02710, KZO11_05920, KZO11_35645.
- alpha-D-Glucose <=> beta-D-Glucose (R01602, EC 5.1.3.3). Catalysed by aldose 1-epimerase: KZO11_01830, KZO11_09650, KZO11_19220.
- beta-D-Glucose <=> beta-D-Glucose 6-phosphate. ATP + beta-D-Glucose <=> ADP + beta-D-Glucose 6-phosphate (R01600, EC 2.7.1.2). Catalysed by glucokinase: KZO11_02230, KZO11_02835, KZO11_08195, KZO11_15660, KZO11_31005.
- beta-D-Glucose <=> beta-D-Glucose 6-phosphate. Polyphosphate + beta-D-Glucose <=> Polyphosphate + beta-D-Glucose 6-phosphate (R02187, EC 2.7.1.63). Catalysed by polyphosphate glucokinase: KZO11_24395.
- Apo-[acyl-carrier protein] <=> Acyl-carrier protein. CoA + Apo-[acyl-carrier protein] <=> Adenosine 3',5'-bisphosphate + Acyl-carrier protein (R01625, EC 2.7.8.7). Catalysed by holo-[acyl-carrier protein] synthase: KZO11_22880; enterobactin synthetase component D / holo-[acyl-carrier protein] synthase: KZO11_35430.
- alpha-D-Glucose <=> alpha-D-Glucose 6-phosphate. ATP + alpha-D-Glucose <=> ADP + alpha-D-Glucose 6-phosphate (R01786, EC 2.7.1.2). Catalysed by glucokinase: KZO11_02230, KZO11_02835, KZO11_08195, KZO11_15660, KZO11_31005.
- (S)-3-Hydroxybutanoyl-CoA <=> Acetoacetyl-CoA. (S)-3-Hydroxybutanoyl-CoA + NAD+ <=> Acetoacetyl-CoA + NADH + H+ (R01975, EC 1.1.1.35). Catalysed by 3-hydroxyacyl-CoA dehydrogenase / enoyl-CoA hydratase / 3-hydroxybutyryl-CoA epimerase: KZO11_32720.
- alpha-D-Glucose <=> alpha-D-Glucose 6-phosphate. Polyphosphate + alpha-D-Glucose <=> Polyphosphate + alpha-D-Glucose 6-phosphate (R02189, EC 2.7.1.63). Catalysed by polyphosphate glucokinase: KZO11_24395.
- N-Acetylornithine <=> N-Acetyl-L-glutamate 5-semialdehyde. N-Acetylornithine + 2-Oxoglutarate <=> N-Acetyl-L-glutamate 5-semialdehyde + L-Glutamate (R02283, EC 2.6.1.11). Catalysed by acetylornithine/N-succinyldiaminopimelate aminotransferase: KZO11_05235.
- Prunasin <=> Mandelonitrile. Prunasin + H2O <=> Mandelonitrile + D-Glucose (R02558, EC 3.2.1.21). Catalysed by beta-glucosidase: KZO11_21100, KZO11_27135; beta-glucosidase: KZO11_12045, KZO11_20640, KZO11_24755, KZO11_27130, KZO11_30195, KZO11_34745, KZO11_35805.
- Long-chain alcohol <=> Wax ester. Long-chain acyl-CoA + Long-chain alcohol <=> CoA + Wax ester (R13459, EC 2.3.1.75). Catalysed by wax synthase / diacylglycerol O-acyltransferase: KZO11_34880.
- Prunasin <=> Amygdalin. Prunasin + D-Glucose <=> Amygdalin + H2O (R02985, EC 3.2.1.21). Catalysed by beta-glucosidase: KZO11_21100, KZO11_27135; beta-glucosidase: KZO11_12045, KZO11_20640, KZO11_24755, KZO11_27130, KZO11_30195, KZO11_34745, KZO11_35805.
- (S)-3-Hydroxybutanoyl-CoA <=> Crotonoyl-CoA. (S)-3-Hydroxybutanoyl-CoA <=> Crotonoyl-CoA + H2O (R03026, EC 4.2.1.17). Catalysed by enoyl-CoA hydratase: KZO11_26610; 3-hydroxyacyl-CoA dehydrogenase / enoyl-CoA hydratase / 3-hydroxybutyryl-CoA epimerase: KZO11_32720.
- (S)-2-Methylbutanoyl-CoA <=> 2-Methylbut-2-enoyl-CoA. (S)-2-Methylbutanoyl-CoA + Acceptor <=> 2-Methylbut-2-enoyl-CoA + Reduced acceptor (R03172, EC 1.3.8.5, 1.3.8.7). Catalysed by acyl-CoA dehydrogenase: KZO11_02710, KZO11_05920, KZO11_35645; short-chain 2-methylacyl-CoA dehydrogenase: KZO11_11925.
- Links (S)-2-Methylbutanoyl-CoA and CoA. (S)-2-Methylbutanoyl-CoA + Enzyme N6-(dihydrolipoyl)lysine <=> CoA + [Dihydrolipoyllysine-residue (2-methylpropanoyl)transferase] S-(2-methylbutanoyl)dihydrolipoyllysine (R03174, EC 2.3.1.168). Catalysed by 2-oxoisovalerate dehydrogenase E2 component (dihydrolipoyl transacylase): KZO11_18380, KZO11_18465.
- 5-Phosphoribosylamine <=> 5'-Phosphoribosylglycinamide. ATP + 5-Phosphoribosylamine + Glycine <=> ADP + Orthophosphate + 5'-Phosphoribosylglycinamide (R04144, EC 6.3.4.13). Catalysed by phosphoribosylamine---glycine ligase: purD (KZO11_16740).
- 5'-Phosphoribosylglycinamide <=> 5'-Phosphoribosyl-N-formylglycinamide. 10-Formyltetrahydrofolate + 5'-Phosphoribosylglycinamide <=> Tetrahydrofolate + 5'-Phosphoribosyl-N-formylglycinamide (R04325, EC 2.1.2.2). Catalysed by phosphoribosylglycinamide formyltransferase 1: purN (KZO11_23255).
- 5'-Phosphoribosyl-N-formylglycinamide <=> 2-(Formamido)-N1-(5'-phosphoribosyl)acetamidine. ATP + 5'-Phosphoribosyl-N-formylglycinamide + L-Glutamine + H2O <=> ADP + Orthophosphate + 2-(Formamido)-N1-(5'-phosphoribosyl)acetamidine + L-Glutamate (R04463, EC 6.3.5.3). Catalysed by phosphoribosylformylglycinamidine synthase subunit PurS: purS (KZO11_16680); phosphoribosylformylglycinamidine synthase subunit PurQ / glutaminase: purQ; phosphoribosylformylglycinamidine synthase subunit PurL: purL (KZO11_16670).
- 2-(Formamido)-N1-(5'-phosphoribosyl)acetamidine <=> Aminoimidazole ribotide. ATP + 2-(Formamido)-N1-(5'-phosphoribosyl)acetamidine <=> ADP + Orthophosphate + Aminoimidazole ribotide (R04208, EC 6.3.3.1). Catalysed by phosphoribosylformylglycinamidine cyclo-ligase: purM (KZO11_16635).
- Aminoimidazole ribotide <=> 5-Carboxyamino-1-(5-phospho-D-ribosyl)imidazole. ATP + Aminoimidazole ribotide + HCO3- <=> ADP + Orthophosphate + 5-Carboxyamino-1-(5-phospho-D-ribosyl)imidazole (R07404, EC 6.3.4.18). Catalysed by 5-(carboxyamino)imidazole ribonucleotide synthase: KZO11_13525.
- 5-Carboxyamino-1-(5-phospho-D-ribosyl)imidazole <=> 1-(5-Phospho-D-ribosyl)-5-amino-4-imidazolecarboxylate (R07405, EC 5.4.99.18). Catalysed by 5-(carboxyamino)imidazole ribonucleotide mutase: purE (KZO11_13520).
- 1-(5-Phospho-D-ribosyl)-5-amino-4-imidazolecarboxylate <=> 1-(5'-Phosphoribosyl)-5-amino-4-(N-succinocarboxamide)-imidazole. ATP + 1-(5-Phospho-D-ribosyl)-5-amino-4-imidazolecarboxylate + L-Aspartate <=> ADP + Orthophosphate + 1-(5'-Phosphoribosyl)-5-amino-4-(N-succinocarboxamide)-imidazole (R04591, EC 6.3.2.6). Catalysed by phosphoribosylaminoimidazole-succinocarboxamide synthase: KZO11_16725.
- 1-(5'-Phosphoribosyl)-5-amino-4-(N-succinocarboxamide)-imidazole <=> 1-(5'-Phosphoribosyl)-5-amino-4-imidazolecarboxamide. 1-(5'-Phosphoribosyl)-5-amino-4-(N-succinocarboxamide)-imidazole <=> Fumarate + 1-(5'-Phosphoribosyl)-5-amino-4-imidazolecarboxamide (R04559, EC 4.3.2.2). Catalysed by adenylosuccinate lyase: purB (KZO11_03725).
- 1-(5'-Phosphoribosyl)-5-amino-4-imidazolecarboxamide <=> 1-(5'-Phosphoribosyl)-5-formamido-4-imidazolecarboxamide. 10-Formyltetrahydrofolate + 1-(5'-Phosphoribosyl)-5-amino-4-imidazolecarboxamide <=> Tetrahydrofolate + 1-(5'-Phosphoribosyl)-5-formamido-4-imidazolecarboxamide (R04560, EC 2.1.2.3). Catalysed by phosphoribosylaminoimidazolecarboxamide formyltransferase / IMP cyclohydrolase: purH.
- (2S,3S)-3-Hydroxy-2-methylbutanoyl-CoA <=> 2-Methylacetoacetyl-CoA. (2S,3S)-3-Hydroxy-2-methylbutanoyl-CoA + NAD+ <=> 2-Methylacetoacetyl-CoA + NADH + H+ (R04203, EC 1.1.1.35). Catalysed by 3-hydroxyacyl-CoA dehydrogenase / enoyl-CoA hydratase / 3-hydroxybutyryl-CoA epimerase: KZO11_32720.
- (2S,3S)-3-Hydroxy-2-methylbutanoyl-CoA <=> 2-Methylbut-2-enoyl-CoA. (2S,3S)-3-Hydroxy-2-methylbutanoyl-CoA <=> 2-Methylbut-2-enoyl-CoA + H2O (R04204, EC 4.2.1.17). Catalysed by enoyl-CoA hydratase: KZO11_26610; 3-hydroxyacyl-CoA dehydrogenase / enoyl-CoA hydratase / 3-hydroxybutyryl-CoA epimerase: KZO11_32720.
- 2-Octaprenyl-6-methoxy-1,4-benzoquinone <=> 2-Octaprenyl-3-methyl-6-methoxy-1,4-benzoquinone. 2-Octaprenyl-6-methoxy-1,4-benzoquinone + S-Adenosyl-L-methionine <=> 2-Octaprenyl-3-methyl-6-methoxy-1,4-benzoquinone + S-Adenosyl-L-homocysteine (R04990). Catalysed by demethylmenaquinone methyltransferase / 2-methoxy-6-polyprenyl-1,4-benzoquinol methylase: KZO11_21950.
- Tetrangomycin <=> Rabelomycin (R06656). Catalysed by bifunctional oxygenase/reductase: KZO11_29505.
- Diplopterol <=> Squalene. Squalene + H2O <=> Diplopterol (R07323, EC 4.2.1.129). Catalysed by squalene-hopene/tetraprenyl-beta-curcumene cyclase: shc (KZO11_32870).
- Butanoyl-CoA <=> Crotonoyl-CoA. Butanoyl-CoA + NADP+ <=> Crotonoyl-CoA + NADPH + H+ (R09738, EC 1.3.1.86). Catalysed by crotonyl-CoA reductase: ccrA (KZO11_31645).
- dTDP-6-deoxy-beta-L-talose <=> dTDP-L-rhamnose (R10279, EC 5.1.3.25). Catalysed by dTDP-L-rhamnose 4-epimerase: KZO11_01200.
- Very-long-chain acyl-CoA <=> Very-long-chain alpha-carboxyacyl-CoA. ATP + Very-long-chain acyl-CoA + HCO3- <=> ADP + Orthophosphate + Very-long-chain alpha-carboxyacyl-CoA (R13256, EC 6.4.1.-). Catalysed by acetyl-CoA/propionyl-CoA/long-chain acyl-CoA carboxylase, biotin carboxylase, biotin carboxyl carrier protein: KZO11_23740; propionyl-CoA/long-chain acyl-CoA carboxylase carboxyl transferase subunit: KZO11_23760.
- Bilirubin <=> Biliverdin. Bilirubin + Oxidised coenzyme F420-(gamma-Glu)n <=> Biliverdin + Reduced coenzyme F420-(gamma-Glu)n (R12481, EC 1.3.98.-). Catalysed by F420H(2)-dependent biliverdin reductase: KZO11_19180.
- Links Very-long-chain acyl-[acyl-carrier protein] and Very-long-chain trans-2-enoyl-[acyl-carrier protein]. Very-long-chain acyl-[acyl-carrier protein] + NAD+ <=> Very-long-chain trans-2-enoyl-[acyl-carrier protein] + NADH + H+ (R13265, EC 1.3.1.118). Catalysed by meromycolic acid enoyl-[acyl-carrier protein] reductase: fabI.
- UDP-glucose <=> D-Glucose 1-phosphate. UTP + D-Glucose 1-phosphate <=> Diphosphate + UDP-glucose (R00289, EC 2.7.7.9). Catalysed by UTP--glucose-1-phosphate uridylyltransferase: galU (KZO11_14395).
- D-Fructose <=> D-Fructose 6-phosphate. ATP + D-Fructose <=> ADP + D-Fructose 6-phosphate (R00760, EC 2.7.1.4). Catalysed by fructokinase: KZO11_01650, KZO11_36515.
- Sucrose <=> D-Fructose. Sucrose + H2O <=> D-Fructose + D-Glucose (R00801, EC 3.2.1.20, 3.2.1.26). Catalysed by alpha-glucosidase: KZO11_00360, KZO11_04390, KZO11_08660; beta-fructofuranosidase: KZO11_01660.
- UDP-glucose <=> alpha,alpha'-Trehalose 6-phosphate. UDP-glucose + alpha-D-Glucose 6-phosphate <=> UDP + alpha,alpha'-Trehalose 6-phosphate (R02737, EC 2.4.1.15). Catalysed by trehalose 6-phosphate synthase: KZO11_20530.
- alpha,alpha'-Trehalose 6-phosphate <=> alpha,alpha-Trehalose. alpha,alpha'-Trehalose 6-phosphate + H2O <=> alpha,alpha-Trehalose + Orthophosphate (R02778, EC 3.1.3.12). Catalysed by trehalose 6-phosphate phosphatase: otsB (KZO11_20525).
- (S)-3-Methyl-2-oxopentanoic acid + Enzyme N6-(lipoyl)lysine <=> [Dihydrolipoyllysine-residue (2-methylpropanoyl)transferase] S-(2-methylbutanoyl)dihydrolipoyllysine + CO2 (R04225, EC 1.2.4.4). Catalysed by 2-oxoisovalerate dehydrogenase E1 component subunit alpha: pdhA (KZO11_18370), pdhA (KZO11_18455); 2-oxoisovalerate dehydrogenase E1 component subunit beta: KZO11_18375, KZO11_18460.
- Prephytoene diphosphate <=> all-trans-Phytoene + Diphosphate (R07270, EC 2.5.1.32). Catalysed by 15-cis-phytoene synthase: hpnD.
- Enzyme N6-(dihydrolipoyl)lysine + NAD+ <=> Enzyme N6-(lipoyl)lysine + NADH + H+ (R07618, EC 1.8.1.4). Catalysed by dihydrolipoyl dehydrogenase: lpdA.
- Long-chain acyl-[acyl-carrier protein] + NAD+ <=> Long-chain trans-2-enoyl-[acyl-carrier protein] + NADH + H+ (R13261, EC 1.3.1.118). Catalysed by meromycolic acid enoyl-[acyl-carrier protein] reductase: fabI.

Other genes on the map:
- ppdK (KZO11_10275): pyruvate, phosphate dikinase [K01006; EC 2.7.9.1]
- egtC (KZO11_35045): ergothioneine biosynthesis protein EgtC [K07008; EC 3.5.1.118]
- KZO11_01165: lysine N(6)-hydroxylase\/L-ornithine N(5)-oxygenase family protein [K10531; EC 1.14.13.195, 1.14.13.196]
- KZO11_18950: carbon-nitrogen hydrolase [K12251; EC 3.5.1.53]
- KZO11_33155: enduracididine beta-hydroxylase [K20157; EC 1.14.11.40]
- KZO11_19400: flavin reductase family protein [K21297; EC 1.5.1.36]
- KZO11_19470: flavin reductase family protein [K21297; EC 1.5.1.36]

Modules complete in this genome:
- Valine/isoleucine biosynthesis, pyruvate => valine / 2-oxobutanoate => isoleucine (M00019)
- Riboflavin biosynthesis, plants and bacteria, GTP => riboflavin/FMN/FAD (M00125)
- C10-C20 isoprenoid biosynthesis, bacteria (M00364)
- C10-C20 isoprenoid biosynthesis, archaea (M00365)
- Histidine biosynthesis, PRPP => histidine (M00026)
- Threonine biosynthesis, aspartate => homoserine => threonine (M00018)
- Heme biosynthesis, plants and bacteria, glutamate => heme (M00121)
- C5 isoprenoid biosynthesis, non-mevalonate pathway (M00096)
- Leucine biosynthesis, 2-oxoisovalerate => 2-oxoisocaproate (M00432)
- Siroheme biosynthesis, glutamyl-tRNA => siroheme (M00846)
- dTDP-D-forosamine biosynthesis (M00802)
- Grixazone biosynthesis, aspartate 4-semialdehyde => grixazone B (M00905)
- Ornithine-ammonia cycle (M00978)

Related pathways:
- Glycolysis / Gluconeogenesis; Citrate cycle (TCA cycle); Pentose phosphate pathway; Ascorbate and aldarate metabolism; Mycolic acid biosynthesis; Ubiquinone and other terpenoid-quinone biosynthesis; Arginine biosynthesis; Purine metabolism; Alanine, aspartate and glutamate metabolism; Tetracycline biosynthesis; Glycine, serine and threonine metabolism; Monobactam biosynthesis; Cysteine and methionine metabolism; Valine, leucine and isoleucine degradation; Valine, leucine and isoleucine biosynthesis; Lysine biosynthesis; Penicillin and cephalosporin biosynthesis; Carbapenem biosynthesis; Prodigiosin biosynthesis; Histidine metabolism; Tryptophan metabolism; Phenylalanine, tyrosine and tryptophan biosynthesis; Novobiocin biosynthesis; Phenazine biosynthesis; Cyanoamino acid metabolism; Starch and sucrose metabolism; Streptomycin biosynthesis; Polyketide sugar unit biosynthesis; Acarbose and validamycin biosynthesis; Glycerophospholipid metabolism; alpha-Linolenic acid metabolism; Glyoxylate and dicarboxylate metabolism; Butanoate metabolism; Riboflavin metabolism; Pantothenate and CoA biosynthesis; Porphyrin metabolism; Terpenoid backbone biosynthesis; Carotenoid biosynthesis; Sesquiterpenoid and triterpenoid biosynthesis; Biosynthesis of various other secondary metabolites; Biosynthesis of various antibiotics; Biosynthesis of various plant secondary metabolites; Biosynthesis of ansamycins; Type I polyketide structures; Biosynthesis of siderophore group nonribosomal peptides; Biosynthesis of vancomycin group antibiotics; Biosynthesis of type II polyketide backbone; Biosynthesis of type II polyketide products; Biosynthesis of enediyne antibiotics
